One subsystem of Gut microbiome atlas model msp_0151, a genome-scale metabolic model of Butyricimonas synergistica 2 (metagenomic species pangenome msp_0151): 4 reactions.
The model file names no subsystems; reactions are grouped by the subsystem or pathway that their identifiers have in BiGG, VMH, KEGG or MetaCyc, so a group may be only a fragment of its pathway.

- L-Glutamate <-> D-Glutamate in the cytosol. L-Glutamate racemase (EC 5.1.1.3), no gene assigned.
- ATP + D-Glutamate + UDP-N-acetylmuramoyl-L-alanine -> ADP + Phosphate + H+ + UDP-N-acetylmuramoyl-L-alanyl-D-glutamate in the cytosol. UDP-N-acetylmuramoyl-L-alanine:D-glutamate ligase(ADP-forming) (EC 6.3.2.9), no gene assigned.
- H2O + D-Glutamine -> NH3 + D-Glutamate in the cytosol. D-Glutamine amidohydrolase (EC 3.5.1.2, 3.5.1.35, 3.5.1.38), no gene assigned.
- ATP + L-Alanine + UDP-MurNAc -> ADP + Phosphate + H+ + UDP-N-acetylmuramoyl-L-alanine in the cytosol. UDP-N-acetylmuramate:L-alanine ligase (ADP-forming) (EC 6.3.2.8), no gene assigned.

Subsystem: D-Glutamine and D-glutamate metabolism